Biosynthesis of nucleotide sugars - Methylorubrum extorquens PA1
KEGG pathway mex01250
Organism: Methylorubrum extorquens PA1 (Prokaryotes > Bacteria > Alphaproteobacteria > Methylorubrum)
Projected from a reference pathway through KEGG orthologs, so not all of it need apply to this organism.
Class: Pathway map

## UDP-MurNAc biosynthesis, Fru-6P => UDP-MurNAc (module M00995, complete in this genome)
1) D-Fructose 6-phosphate => D-Glucosamine 6-phosphate. L-Glutamine + D-Fructose 6-phosphate <=> L-Glutamate + D-Glucosamine 6-phosphate (R00768, EC 2.6.1.16). Catalysed by glutamine---fructose-6-phosphate transaminase (isomerizing): Mext_4157, Mext_4326.
2) D-Glucosamine 6-phosphate => alpha-D-Glucosamine 1-phosphate. alpha-D-Glucosamine 1-phosphate <=> D-Glucosamine 6-phosphate (R02060, EC 5.4.2.10). Catalysed by phosphoglucosamine mutase: Mext_4838.
3) alpha-D-Glucosamine 1-phosphate => N-Acetyl-alpha-D-glucosamine 1-phosphate. Acetyl-CoA + alpha-D-Glucosamine 1-phosphate <=> CoA + N-Acetyl-alpha-D-glucosamine 1-phosphate (R05332, EC 2.3.1.157). Catalysed by bifunctional UDP-N-acetylglucosamine pyrophosphorylase / glucosamine-1-phosphate N-acetyltransferase: Mext_4156.
4) N-Acetyl-alpha-D-glucosamine 1-phosphate => UDP-N-acetyl-alpha-D-glucosamine. UTP + N-Acetyl-alpha-D-glucosamine 1-phosphate <=> Diphosphate + UDP-N-acetyl-alpha-D-glucosamine (R00416, EC 2.7.7.23). Catalysed by bifunctional UDP-N-acetylglucosamine pyrophosphorylase / glucosamine-1-phosphate N-acetyltransferase: Mext_4156.
5) UDP-N-acetyl-alpha-D-glucosamine => UDP-N-acetyl-3-(1-carboxyvinyl)-D-glucosamine. Phosphoenolpyruvate + UDP-N-acetyl-alpha-D-glucosamine <=> UDP-N-acetyl-3-(1-carboxyvinyl)-D-glucosamine + Orthophosphate (R00660, EC 2.5.1.7). Catalysed by UDP-N-acetylglucosamine 1-carboxyvinyltransferase: Mext_1987.
6) UDP-N-acetyl-3-(1-carboxyvinyl)-D-glucosamine => UDP-N-acetylmuramate. UDP-N-acetylmuramate + NAD+ <=> UDP-N-acetyl-3-(1-carboxyvinyl)-D-glucosamine + NADH + H+ (R03191, EC 1.3.1.98). Catalysed by UDP-N-acetylmuramate dehydrogenase: Mext_2945. Alternatively: UDP-N-acetylmuramate + NADP+ <=> UDP-N-acetyl-3-(1-carboxyvinyl)-D-glucosamine + NADPH + H+ (R03192, EC 1.3.1.98). Catalysed by UDP-N-acetylmuramate dehydrogenase: Mext_2945.

## dTDP-L-Rha biosynthesis, Glc-1P => dTDP-L-Rha (module M00793, complete in this genome)
1) D-Glucose 1-phosphate => dTDP-glucose. dTTP + D-Glucose 1-phosphate <=> Diphosphate + dTDP-glucose (R02328, EC 2.7.7.24). Catalysed by glucose-1-phosphate thymidylyltransferase: Mext_2395, Mext_3693.
2) dTDP-glucose => dTDP-4-oxo-6-deoxy-D-glucose. dTDP-glucose <=> dTDP-4-oxo-6-deoxy-D-glucose + H2O (R06513, EC 4.2.1.46). Catalysed by dTDP-glucose 4,6-dehydratase: Mext_2393, Mext_3691.
3) dTDP-4-oxo-6-deoxy-D-glucose <=> dTDP-4-dehydro-beta-L-rhamnose (R06514, EC 5.1.3.13). Catalysed by dTDP-4-dehydrorhamnose 3,5-epimerase: Mext_0849, Mext_2392, Mext_3690.
4) dTDP-4-dehydro-beta-L-rhamnose => dTDP-L-rhamnose. dTDP-L-rhamnose + NADP+ <=> dTDP-4-dehydro-beta-L-rhamnose + NADPH + H+ (R02777, EC 1.1.1.133). Catalysed by dTDP-4-dehydrorhamnose reductase: Mext_2394, Mext_3692, Mext_3714.

## UDP-Glc biosynthesis, Glc => UDP-Glc (module M00549, complete in this genome)
1) alpha-D-Glucose => alpha-D-Glucose 6-phosphate. ATP + alpha-D-Glucose <=> ADP + alpha-D-Glucose 6-phosphate (R01786, EC 2.7.1.2). Catalysed by glucokinase: Mext_4399.
2) alpha-D-Glucose 6-phosphate => D-Glucose 1-phosphate. D-Glucose 1-phosphate <=> alpha-D-Glucose 6-phosphate (R00959, EC 5.4.2.2). Catalysed by phosphoglucomutase: Mext_2887; phosphomannomutase / phosphoglucomutase: Mext_4125.
3) D-Glucose 1-phosphate => UDP-glucose. UTP + D-Glucose 1-phosphate <=> Diphosphate + UDP-glucose (R00289, EC 2.7.7.9). Catalysed by UTP--glucose-1-phosphate uridylyltransferase: Mext_3274.

## GDP-Man biosynthesis, Fru-6P => GDP-Man (module M01000, complete in this genome)
1) D-Fructose 6-phosphate <=> D-Mannose 6-phosphate. D-Mannose 6-phosphate <=> D-Fructose 6-phosphate (R00772, EC 5.3.1.8). Catalysed by mannose-1-phosphate guanylyltransferase / mannose-6-phosphate isomerase: Mext_4793.
2) D-Mannose 6-phosphate <=> D-Mannose 1-phosphate (R01818, EC 5.4.2.8). Catalysed by phosphomannomutase / phosphoglucomutase: Mext_4125.
3) D-Mannose 1-phosphate => GDP-mannose. GTP + D-Mannose 1-phosphate <=> Diphosphate + GDP-mannose (R00885, EC 2.7.7.13). Catalysed by mannose-1-phosphate guanylyltransferase: Mext_3557; mannose-1-phosphate guanylyltransferase / mannose-6-phosphate isomerase: Mext_4793.

## UDP-GlcA/GalA biosynthesis, UDP-Glc => UDP-GlcA => UDP-GalA (module M00999, complete in this genome)
1) UDP-glucose => UDP-glucuronate. UDP-glucose + H2O + 2 NAD+ <=> UDP-glucuronate + 2 NADH + 2 H+ (R00286, EC 1.1.1.22). Catalysed by UDPglucose 6-dehydrogenase: Mext_1948, Mext_3028, Mext_3681.
2) UDP-glucuronate <=> UDP-D-galacturonate (R01385, EC 5.1.3.6). Catalysed by UDP-glucuronate 4-epimerase: Mext_3027, Mext_3553.

## UDP-ManNAcA biosynthesis, UDP-GlcNAc => UDP-ManNAcA (module M01014, complete in this genome)
1) UDP-N-acetyl-alpha-D-glucosamine <=> UDP-N-acetyl-D-mannosamine (R00420, EC 5.1.3.14). Catalysed by UDP-N-acetylglucosamine 2-epimerase (non-hydrolysing): Mext_3716.
2) UDP-N-acetyl-D-mannosamine => UDP-N-acetyl-D-mannosaminouronate. UDP-N-acetyl-D-mannosamine + 2 NAD+ + H2O <=> UDP-N-acetyl-D-mannosaminouronate + 2 NADH + 2 H+ (R03317, EC 1.1.1.336). Catalysed by UDP-N-acetyl-D-mannosaminuronic acid dehydrogenase: Mext_4618.

## CDP-Tyv biosynthesis, Glc-1P => CDP-Par => CDP-Tyv (module M01029, partly present)
1) D-Glucose 1-phosphate => CDP-glucose. CTP + D-Glucose 1-phosphate <=> Diphosphate + CDP-glucose (R00956, EC 2.7.7.33). Catalysed by glucose-1-phosphate cytidylyltransferase: Mext_0846.
2) CDP-glucose => CDP-4-dehydro-6-deoxy-D-glucose. CDP-glucose <=> CDP-4-dehydro-6-deoxy-D-glucose + H2O (R02426, EC 4.2.1.45). Catalysed by CDP-glucose 4,6-dehydratase: Mext_0847.
3) CDP-4-dehydro-6-deoxy-D-glucose => CDP-4-dehydro-3,6-dideoxy-D-glucose. CDP-4-dehydro-3,6-dideoxy-D-glucose + NAD+ + H2O <=> CDP-4-dehydro-6-deoxy-D-glucose + NADH + H+ (R03391, EC 1.17.1.1). Catalysed by CDP-4-dehydro-6-deoxyglucose reductase, E3: Mext_2030. Alternatively: CDP-4-dehydro-3,6-dideoxy-D-glucose + NADP+ + H2O <=> CDP-4-dehydro-6-deoxy-D-glucose + NADPH + H+ (R03392, EC 1.17.1.1). Catalysed by CDP-4-dehydro-6-deoxyglucose reductase, E3: Mext_2030.
4) CDP-4-dehydro-3,6-dideoxy-D-glucose => CDP-3,6-dideoxy-D-glucose. Reaction R04265. No gene is listed for this step.
5) CDP-3,6-dideoxy-D-glucose <=> CDP-3,6-dideoxy-D-mannose (R04266, EC 5.1.3.10). Catalysed by CDP-paratose 2-epimerase: Mext_0250, Mext_0510.

## CMP-KDO biosynthesis, ribulose-5P => CMP-KDO (module M00063, partly present)
1) D-Ribulose 5-phosphate => D-Arabinose 5-phosphate. D-Arabinose 5-phosphate <=> D-Ribulose 5-phosphate (R01530, EC 5.3.1.13). Catalysed by arabinose-5-phosphate isomerase: Mext_3607.
2) D-Arabinose 5-phosphate => 3-Deoxy-D-manno-octulosonate 8-phosphate. 3-Deoxy-D-manno-octulosonate 8-phosphate + Orthophosphate <=> Phosphoenolpyruvate + D-Arabinose 5-phosphate + H2O (R03254, EC 2.5.1.55). Catalysed by 2-dehydro-3-deoxyphosphooctonate aldolase (KDO 8-P synthase): Mext_2781.
3) 3-Deoxy-D-manno-octulosonate 8-phosphate => 3-Deoxy-D-manno-octulosonate. Reaction R03350. No gene is listed for this step.
4) 3-Deoxy-D-manno-octulosonate => CMP-3-deoxy-D-manno-octulosonate. CTP + 3-Deoxy-D-manno-octulosonate <=> Diphosphate + CMP-3-deoxy-D-manno-octulosonate (R03351, EC 2.7.7.38). Catalysed by 3-deoxy-manno-octulosonate cytidylyltransferase (CMP-KDO synthetase): Mext_0340.

## UDP-MurNAc biosynthesis, anhMurNAc => UDP-MurNAc (module M00996, partly present)
1) 1,6-Anhydro-N-acetyl-beta-muramate => N-Acetylmuramic acid 6-phosphate. ATP + 1,6-Anhydro-N-acetyl-beta-muramate + H2O <=> ADP + N-Acetylmuramic acid 6-phosphate (R12755, EC 2.7.1.170). Catalysed by anhydro-N-acetylmuramic acid kinase: Mext_2988.
2) N-Acetylmuramic acid 6-phosphate => N-Acetylmuramate. Reaction R11785. No gene is listed for this step.
3) N-Acetylmuramate => N-Acetylmuramic acid alpha-1-phosphate. N-Acetylmuramate + ATP <=> N-Acetylmuramic acid alpha-1-phosphate + ADP (R11024, EC 2.7.1.221). Catalysed by N-acetylmuramate 1-kinase: Mext_4431.
4) N-Acetylmuramic acid alpha-1-phosphate => UDP-N-acetylmuramate. N-Acetylmuramic acid alpha-1-phosphate + UTP <=> UDP-N-acetylmuramate + Diphosphate (R11025, EC 2.7.7.99). Catalysed by N-acetyl-alpha-D-muramate 1-phosphate uridylyltransferase: Mext_4430.

## UDP-L-FucNAc biosynthesis, UDP-GlcNAc => UDP-L-FucNAc (module M00923, partly present)
1) UDP-N-acetyl-alpha-D-glucosamine => UDP-2-acetamido-2,6-dideoxy-beta-L-arabino-hexos-4-ulose. UDP-N-acetyl-alpha-D-glucosamine <=> UDP-2-acetamido-2,6-dideoxy-beta-L-arabino-hexos-4-ulose + H2O (R09697, EC 4.2.1.115). Catalysed by UDP-N-acetylglucosamine 4,6-dehydratase: Mext_3715.
2) UDP-2-acetamido-2,6-dideoxy-beta-L-arabino-hexos-4-ulose => UDP-2-acetamido-2,6-dideoxy-beta-L-lyxo-4-hexulose. Reaction R12553. No gene is listed for this step.
3) UDP-2-acetamido-2,6-dideoxy-beta-L-lyxo-4-hexulose => UDP-2-acetamido-2,6-dideoxy-beta-L-talose. Reaction R12552. No gene is listed for this step.
4) UDP-2-acetamido-2,6-dideoxy-beta-L-talose <=> UDP-N-acetyl-beta-L-fucosamine (R10676, EC 5.1.3.28). Catalysed by UDP-N-acetyl-L-fucosamine synthase: Mext_3716.

## Further reactions
  UDP-glucuronate => UDP-D-xylose. UDP-glucuronate <=> UDP-D-xylose + CO2 (R01384, EC 4.1.1.35). Catalysed by UDP-glucuronate decarboxylase: Mext_0244, Mext_0504, Mext_4133.
  GDP-4-dehydro-6-deoxy-D-mannose => GDP-L-fucose. GDP-L-fucose + NADP+ <=> GDP-4-dehydro-6-deoxy-D-mannose + NADPH + H+ (R05692, EC 1.1.1.271). Catalysed by GDP-L-fucose synthase: Mext_4620.
  UDP-glucose <=> UDP-alpha-D-galactose (R00291, EC 5.1.3.2). Catalysed by UDP-glucose 4-epimerase: Mext_3273, Mext_4619.
  GDP-mannose <=> GDP-L-galactose (R00889, EC 5.1.3.18). Catalysed by GDP-D-mannose 3', 5'-epimerase: Mext_4131.
  GDP-mannose <=> GDP-L-gulose (R07672, EC 5.1.3.18). Catalysed by GDP-D-mannose 3', 5'-epimerase: Mext_4131.
  dTDP-6-deoxy-beta-L-talose <=> dTDP-L-rhamnose (R10279, EC 5.1.3.25). Catalysed by dTDP-L-rhamnose 4-epimerase: Mext_0251, Mext_0511, Mext_0850.
  alpha-D-Glucose 6-phosphate <=> D-Fructose 6-phosphate (R13199, EC 5.3.1.9). Catalysed by transaldolase / glucose-6-phosphate isomerase: Mext_4502.
  N-Acetyl-D-glucosamine => N-Acetyl-alpha-D-glucosamine 1-phosphate. N-Acetyl-D-glucosamine + ATP <=> N-Acetyl-alpha-D-glucosamine 1-phosphate + ADP (R08968, EC 2.7.1.162, 2.7.1.-). Catalysed by N-acetylmuramate 1-kinase: Mext_4431.
  D-Fructose => D-Fructose 6-phosphate. ATP + D-Fructose <=> ADP + D-Fructose 6-phosphate (R00760, EC 2.7.1.4). Catalysed by fructokinase: Mext_2323.

## Modules complete in this genome
  UDP-Glc biosynthesis, Glc => UDP-Glc (M00549)
  dTDP-L-Rha biosynthesis, Glc-1P => dTDP-L-Rha (M00793)
  UDP-GlcNAc biosynthesis, prokaryotes, Fru-6P => UDP-GlcNAc (M00909)
  UDP-MurNAc biosynthesis, Fru-6P => UDP-MurNAc (M00995)
  UDP-GlcA/GalA biosynthesis, UDP-Glc => UDP-GlcA => UDP-GalA (M00999)
  UDP-ManNAcA biosynthesis, UDP-GlcNAc => UDP-ManNAcA (M01014)
  GDP-Man biosynthesis, Fru-6P => GDP-Man (M01000)
